A KEGG organism pathway
Organism: Taeniopygia guttata (zebra finch) (Eukaryotes > Animals > Birds > Passeriformes) (part 2 of 12)
The steps and any description are KEGG's general ones. This genome's genes are matched to them by orthology.

Reaction sequence 7
(5) New starting compound: CTP + D-Ribitol 5-phosphate <=> CDP-ribitol. CTP + D-Ribitol 5-phosphate <=> Diphosphate + CDP-ribitol (R02921, EC 2.7.7.40). Catalysed by D-ribitol-5-phosphate cytidylyltransferase: CRPPA (100224476).
(6) CDP-ribitol + Phospho-core M3 <=> (GalNAc)1 (GlcNAc)1 (Man)1 (Rib-ol)1 (P)2 (Ser/Thr)1. Phospho-core M3 + CDP-ribitol <=> G13093 + CMP (R12294, EC 2.7.8.-). Catalysed by fukutin: FKTN (100222184).
(7) (GalNAc)1 (GlcNAc)1 (Man)1 (Rib-ol)1 (P)2 (Ser/Thr)1 <=> (GalNAc)1 (GlcNAc)1 (Man)1 (Rib-ol)2 (P)3 (Ser/Thr)1. G13093 + CDP-ribitol <=> G13094 + CMP (R12295, EC 2.7.8.-). Catalysed by fukutin-related protein: FKRP (115492891).
(8) (GalNAc)1 (GlcNAc)1 (Man)1 (Rib-ol)2 (P)3 (Ser/Thr)1 <=> (GalNAc)1 (GlcNAc)1 (Man)1 (Rib-ol)2 (Xyl)1 (P)3 (Ser/Thr)1. UDP-D-xylose + G13094 <=> UDP + G13095 (R12244, EC 2.4.2.61). Catalysed by alpha-dystroglycan beta1,4-xylosyltransferase: RXYLT1 (100218010).
(9) (GalNAc)1 (GlcNAc)1 (Man)1 (Rib-ol)2 (Xyl)1 (P)3 (Ser/Thr)1 <=> (GalNAc)1 (GlcA)1 (GlcNAc)1 (Man)1 (Rib-ol)2 (Xyl)1 (P)3 (Ser/Thr)1. G13095 + UDP-D-glucuronate <=> G13096 + UDP (R12296, EC 2.4.1.-). Catalysed by beta-1,4-glucuronyltransferase 1: B4GAT1 (100231337).
(10) (GalNAc)1 (GlcA)1 (GlcNAc)1 (Man)1 (Rib-ol)2 (Xyl)1 (P)3 (Ser/Thr)1 <=> (GalNAc)1 (GlcA)1 (GlcNAc)1 (Man)1 (Rib-ol)2 (Xyl)2 (P)3 (Ser/Thr)1. G13096 + UDP-D-xylose <=> G13097 + UDP (R12297, EC 2.4.2.-). Catalysed by glycosyltransferase-like protein LARGE: LARGE1 (100220577), LARGE2 (100226779).
(11) (GalNAc)1 (GlcA)1 (GlcNAc)1 (Man)1 (Rib-ol)2 (Xyl)2 (P)3 (Ser/Thr)1 <=> (GalNAc)1 (GlcA)2 (GlcNAc)1 (Man)1 (Rib-ol)2 (Xyl)2 (P)3 (Ser/Thr)1. G13097 + UDP-D-glucuronate <=> G13098 + UDP (R12298, EC 2.4.1.-). Catalysed by glycosyltransferase-like protein LARGE: LARGE1, LARGE2.

Reaction sequence 8 (genes listed for only part of it)
(1) 5-Phospho-alpha-D-ribose 1-diphosphate + L-Glutamine <=> 5-Phosphoribosylamine. 5-Phosphoribosylamine + Diphosphate + L-Glutamate <=> L-Glutamine + 5-Phospho-alpha-D-ribose 1-diphosphate + H2O (R01072, EC 2.4.2.14). Catalysed by amidophosphoribosyltransferase: PPAT (100220341).
(2) 5-Phosphoribosylamine <=> 5'-Phosphoribosylglycinamide. ATP + 5-Phosphoribosylamine + Glycine <=> ADP + Orthophosphate + 5'-Phosphoribosylglycinamide (R04144, EC 6.3.4.13). Catalysed by phosphoribosylamine--glycine ligase / phosphoribosylglycinamide formyltransferase / phosphoribosylformylglycinamidine cyclo-ligase: GART (100217856), 100222702.
(3) 5'-Phosphoribosylglycinamide <=> 5'-Phosphoribosyl-N-formylglycinamide. 10-Formyltetrahydrofolate + 5'-Phosphoribosylglycinamide <=> Tetrahydrofolate + 5'-Phosphoribosyl-N-formylglycinamide (R04325, EC 2.1.2.2). Catalysed by phosphoribosylamine--glycine ligase / phosphoribosylglycinamide formyltransferase / phosphoribosylformylglycinamidine cyclo-ligase: GART, 100222702.
(4) 5'-Phosphoribosyl-N-formylglycinamide <=> 2-(Formamido)-N1-(5'-phosphoribosyl)acetamidine. ATP + 5'-Phosphoribosyl-N-formylglycinamide + L-Glutamine + H2O <=> ADP + Orthophosphate + 2-(Formamido)-N1-(5'-phosphoribosyl)acetamidine + L-Glutamate (R04463, EC 6.3.5.3). Catalysed by phosphoribosylformylglycinamidine synthase: PFAS (115492775).
(5) 2-(Formamido)-N1-(5'-phosphoribosyl)acetamidine <=> Aminoimidazole ribotide. ATP + 2-(Formamido)-N1-(5'-phosphoribosyl)acetamidine <=> ADP + Orthophosphate + Aminoimidazole ribotide (R04208, EC 6.3.3.1). Catalysed by phosphoribosylamine--glycine ligase / phosphoribosylglycinamide formyltransferase / phosphoribosylformylglycinamidine cyclo-ligase: GART, 100222702.
(6) Aminoimidazole ribotide <=> 5-Carboxyamino-1-(5-phospho-D-ribosyl)imidazole. Reaction R07404. No gene is listed for this step.
(7) 5-Carboxyamino-1-(5-phospho-D-ribosyl)imidazole <=> 1-(5-Phospho-D-ribosyl)-5-amino-4-imidazolecarboxylate. Reaction R07405. No gene is listed for this step.
* Alternative to steps 6-7: Aminoimidazole ribotide <=> 1-(5-Phospho-D-ribosyl)-5-amino-4-imidazolecarboxylate. 1-(5-Phospho-D-ribosyl)-5-amino-4-imidazolecarboxylate <=> Aminoimidazole ribotide + CO2 (R04209, EC 4.1.1.21). Catalysed by phosphoribosylaminoimidazole carboxylase / phosphoribosylaminoimidazole-succinocarboxamide synthase: PAICS (100225152).
(8) 1-(5-Phospho-D-ribosyl)-5-amino-4-imidazolecarboxylate <=> 1-(5'-Phosphoribosyl)-5-amino-4-(N-succinocarboxamide)-imidazole. ATP + 1-(5-Phospho-D-ribosyl)-5-amino-4-imidazolecarboxylate + L-Aspartate <=> ADP + Orthophosphate + 1-(5'-Phosphoribosyl)-5-amino-4-(N-succinocarboxamide)-imidazole (R04591, EC 6.3.2.6). Catalysed by phosphoribosylaminoimidazole carboxylase / phosphoribosylaminoimidazole-succinocarboxamide synthase: PAICS.
(9) 1-(5'-Phosphoribosyl)-5-amino-4-(N-succinocarboxamide)-imidazole <=> 1-(5'-Phosphoribosyl)-5-amino-4-imidazolecarboxamide. 1-(5'-Phosphoribosyl)-5-amino-4-(N-succinocarboxamide)-imidazole <=> Fumarate + 1-(5'-Phosphoribosyl)-5-amino-4-imidazolecarboxamide (R04559, EC 4.3.2.2). Catalysed by adenylosuccinate lyase: ADSL (100220571).
(10) 1-(5'-Phosphoribosyl)-5-amino-4-imidazolecarboxamide <=> 1-(5'-Phosphoribosyl)-5-formamido-4-imidazolecarboxamide. 10-Formyltetrahydrofolate + 1-(5'-Phosphoribosyl)-5-amino-4-imidazolecarboxamide <=> Tetrahydrofolate + 1-(5'-Phosphoribosyl)-5-formamido-4-imidazolecarboxamide (R04560, EC 2.1.2.3). Catalysed by phosphoribosylaminoimidazolecarboxamide formyltransferase / IMP cyclohydrolase: ATIC (100227000).
(11) 1-(5'-Phosphoribosyl)-5-formamido-4-imidazolecarboxamide <=> IMP. IMP + H2O <=> 1-(5'-Phosphoribosyl)-5-formamido-4-imidazolecarboxamide (R01127, EC 3.5.4.10). Catalysed by phosphoribosylaminoimidazolecarboxamide formyltransferase / IMP cyclohydrolase: ATIC.

Reaction sequence 9
(1) L-Lysine <=> N6-(L-1,3-Dicarboxypropyl)-L-lysine. N6-(L-1,3-Dicarboxypropyl)-L-lysine + NADP+ + H2O <=> L-Lysine + 2-Oxoglutarate + NADPH + H+ (R00716, EC 1.5.1.8). Catalysed by alpha-aminoadipic semialdehyde synthase: AASS (100222251).
(2) N6-(L-1,3-Dicarboxypropyl)-L-lysine <=> L-2-Aminoadipate 6-semialdehyde. N6-(L-1,3-Dicarboxypropyl)-L-lysine + NAD+ + H2O <=> L-Glutamate + L-2-Aminoadipate 6-semialdehyde + NADH + H+ (R02313, EC 1.5.1.9). Catalysed by alpha-aminoadipic semialdehyde synthase: AASS.
(3) L-2-Aminoadipate 6-semialdehyde <=> L-2-Aminoadipate. L-2-Aminoadipate 6-semialdehyde + NAD+ + H2O <=> L-2-Aminoadipate + NADH + H+ (R03102, EC 1.2.1.31). Catalysed by aldehyde dehydrogenase family 7 member A1: ALDH7A1 (100223716). Alternatively: L-2-Aminoadipate 6-semialdehyde + NADP+ + H2O <=> L-2-Aminoadipate + NADPH + H+ (R03103, EC 1.2.1.31). Catalysed by aldehyde dehydrogenase family 7 member A1: ALDH7A1.
(4) L-2-Aminoadipate <=> 2-Oxoadipate. L-2-Aminoadipate + 2-Oxoglutarate <=> 2-Oxoadipate + L-Glutamate (R01939, EC 2.6.1.39). Catalysed by kynurenine/2-aminoadipate aminotransferase: AADAT (100228964).
(5) 2-Oxoadipate + Enzyme N6-(lipoyl)lysine => [Dihydrolipoyllysine-residue succinyltransferase] S-glutaryldihydrolipoyllysine. 2-Oxoadipate + Enzyme N6-(lipoyl)lysine <=> [Dihydrolipoyllysine-residue succinyltransferase] S-glutaryldihydrolipoyllysine + CO2 (R01940, EC 1.2.4.-). Catalysed by 2-oxoadipate dehydrogenase E1 component: DHTKD1 (100227746). Alternatively: 2-Oxoadipate + Thiamin diphosphate <=> 4-Carboxy-1-hydroxybutyryl-ThPP + CO2 (R13166, EC 1.2.4.-). Catalysed by 2-oxoadipate dehydrogenase E1 component: DHTKD1. Then: 4-Carboxy-1-hydroxybutyryl-ThPP + Enzyme N6-(lipoyl)lysine <=> [Dihydrolipoyllysine-residue succinyltransferase] S-glutaryldihydrolipoyllysine + Thiamin diphosphate (R13167, EC 1.2.4.-). Catalysed by 2-oxoadipate dehydrogenase E1 component: DHTKD1.
(6) [Dihydrolipoyllysine-residue succinyltransferase] S-glutaryldihydrolipoyllysine => Glutaryl-CoA. Glutaryl-CoA + Enzyme N6-(dihydrolipoyl)lysine <=> CoA + [Dihydrolipoyllysine-residue succinyltransferase] S-glutaryldihydrolipoyllysine (R02571, EC 2.3.1.61). Catalysed by 2-oxoglutarate dehydrogenase E2 component (dihydrolipoamide succinyltransferase): DLST.
* Alternative to steps 5-6: 2-Oxoadipate <=> Glutaryl-CoA. 2-Oxoadipate + CoA + NAD+ <=> Glutaryl-CoA + CO2 + NADH + H+ (R01933, EC 1.2.1.-). Catalysed by dihydrolipoyl dehydrogenase: DLD; 2-oxoglutarate dehydrogenase E2 component (dihydrolipoamide succinyltransferase): DLST; 2-oxoadipate dehydrogenase E1 component: DHTKD1.
(7) New starting compound: Enzyme N6-(dihydrolipoyl)lysine <=> Enzyme N6-(lipoyl)lysine. Reaction R07618 (DLD), as in step 6 of reaction sequence 4.
(8) From the product of step 6: Glutaryl-CoA <=> Crotonoyl-CoA. Glutaryl-CoA + Electron-transferring flavoprotein <=> Crotonoyl-CoA + Reduced electron-transferring flavoprotein + CO2 (R02488, EC 1.3.8.6). Catalysed by glutaryl-CoA dehydrogenase: GCDH (115491759).
(9) Crotonoyl-CoA <=> (S)-3-Hydroxybutanoyl-CoA. Reaction R03026 (ECHS1, EHHADH), as in step 26 of reaction sequence 2.
(10) (S)-3-Hydroxybutanoyl-CoA <=> Acetoacetyl-CoA. Reaction R01975 (HADH, EHHADH), as in step 27 of reaction sequence 2.

Reaction sequence 10
(1) 1-Phosphatidyl-D-myo-inositol <=> (GlcNAc)1 (Ino-P)1. UDP-N-acetyl-D-glucosamine + 1-Phosphatidyl-D-myo-inositol <=> UDP + G00143 (R05916, EC 2.4.1.198). Catalysed by phosphatidylinositol N-acetylglucosaminyltransferase subunit A: PIGA (100224156); phosphatidylinositol N-acetylglucosaminyltransferase subunit H: PIGH (100226775); phosphatidylinositol N-acetylglucosaminyltransferase subunit C: PIGC (100224721); phosphatidylinositol N-acetylglucosaminyltransferase subunit Q: PIGQ (100219679); phosphatidylinositol N-acetylglucosaminyltransferase subunit P: PIGP (105758712); dolichol phosphate-mannose biosynthesis regulatory protein: DPM2 (105760964); phosphatidylinositol N-acetylglucosaminyltransferase subunit Y: PIGY (100220147).
(2) (GlcNAc)1 (Ino-P)1 <=> (GlcN)1 (Ino-P)1. G00143 + H2O <=> G00144 + Acetate (R05917, EC 3.5.1.89). Catalysed by N-acetylglucosaminylphosphatidylinositol deacetylase: PIGL (100218498).
(3) (GlcN)1 (Ino-P)1 <=> (GlcN)1 (Ino(acyl)-P)1. G00144 + Palmitoyl-CoA <=> G00145 + CoA (R05918, EC 2.3.-.-). Catalysed by glucosaminylphosphatidylinositol acyltransferase: PIGW (100224280).
(4) (GlcN)1 (Ino(acyl)-P)1 <=> (GlcN)1 (Ino(acyl)-P)1 (Man)1. Dolichyl phosphate D-mannose + G00145 <=> Dolichyl phosphate + G00146 (R05919, EC 2.4.1.-). Catalysed by GPI mannosyltransferase 1 subunit M: PIGM (100230897); GPI mannosyltransferase 1 subunit X: PIGX (100229106).
(5) (GlcN)1 (Ino(acyl)-P)1 (Man)1 <=> (GlcN)1 (Ino(acyl)-P)1 (Man)2. G00146 + Dolichyl phosphate D-mannose <=> G13128 + Dolichyl phosphate (R12350, EC 2.4.1.-). Catalysed by GPI mannosyltransferase 2: PIGV (101233040).
(6) (GlcN)1 (Ino(acyl)-P)1 (Man)2 <=> (GlcN)1 (Ino(acyl)-P)1 (Man)2 (EtN)1 (P)1. G13128 + Phosphatidylethanolamine <=> G00148 + 1,2-Diacyl-sn-glycerol (R12351, EC 2.7.-.-). Catalysed by GPI ethanolamine phosphate transferase 1: PIGN (100228696).
(7) (GlcN)1 (Ino(acyl)-P)1 (Man)2 (EtN)1 (P)1 <=> (GlcN)1 (Ino(acyl)-P)1 (Man)3 (EtN)1 (P)1. Dolichyl phosphate D-mannose + G00148 <=> Dolichyl phosphate + G00149 (R05922, EC 2.4.1.-). Catalysed by GPI mannosyltransferase 3: PIGB (100220655).
(8) (GlcN)1 (Ino(acyl)-P)1 (Man)3 (EtN)1 (P)1 <=> (GlcN)1 (Ino(acyl)-P)1 (Man)3 (EtN)2 (P)2. Phosphatidylethanolamine + G00149 <=> 1,2-Diacyl-sn-glycerol + G13044 (R08107, EC 2.7.-.-). Catalysed by GPI ethanolamine phosphate transferase 2/3 subunit F: PIGF (100227772); GPI ethanolamine phosphate transferase 3 subunit O: PIGO (100219489).
(9) (GlcN)1 (Ino(acyl)-P)1 (Man)3 (EtN)2 (P)2 <=> (GlcN)1 (Ino(acyl)-P)1 (Man)3 (EtN)3 (P)3. Phosphatidylethanolamine + G13044 <=> 1,2-Diacyl-sn-glycerol + G13152 (R12702, EC 2.7.-.-). Catalysed by GPI ethanolamine phosphate transferase 2/3 subunit F: PIGF; ethanolamine phosphate transferase 2 subunit G: PIGG (100226630).

Reaction sequence 11
(1) Oxaloacetate <=> Phosphoenolpyruvate. GTP + Oxaloacetate <=> GDP + Phosphoenolpyruvate + CO2 (R00431, EC 4.1.1.32). Catalysed by phosphoenolpyruvate carboxykinase (GTP): PCK1 (100224850). Alternatively: ITP + Oxaloacetate <=> IDP + Phosphoenolpyruvate + CO2 (R00726, EC 4.1.1.32). Catalysed by phosphoenolpyruvate carboxykinase (GTP): PCK1.
(2) Phosphoenolpyruvate <=> 2-Phospho-D-glycerate. Reaction R00658 (ENO2, ENO1, ENO4), as in step 9 of reaction sequence 6.
(3) 2-Phospho-D-glycerate <=> 3-Phospho-D-glycerate. Reaction R01518 (PGAM1, BPGM), as in step 8 of reaction sequence 6.
(4) 3-Phospho-D-glycerate <=> 3-Phospho-D-glyceroyl phosphate. Reaction R01512 (PGK1), as in step 7 of reaction sequence 6.
(5) 3-Phospho-D-glyceroyl phosphate <=> D-Glyceraldehyde 3-phosphate. Reaction R01061 (GAPDH), as in step 6 of reaction sequence 6.
(6) D-Glyceraldehyde 3-phosphate <=> Glycerone phosphate. Reaction R01015 (TPI1), as in step 5 of reaction sequence 6.
(7) Glycerone phosphate + D-Glyceraldehyde 3-phosphate <=> D-Fructose 1,6-bisphosphate. Reaction R01068 (ALDOB, ALDOC), as in step 4 of reaction sequence 6.
(8) D-Fructose 1,6-bisphosphate <=> D-Fructose 6-phosphate. D-Fructose 1,6-bisphosphate + H2O <=> D-Fructose 6-phosphate + Orthophosphate (R00762, EC 3.1.3.11). Catalysed by fructose-1,6-bisphosphatase I: FBP2 (100219012), FBP1 (100222802).

Reaction sequence 12
(1) (GlcNAc)3 (Man)5 (Asn)1 <=> (GlcNAc)3 (Man)3 (Asn)1. G00013 + 2 H2O <=> G00014 + 2 alpha-D-Mannose (R05984, EC 3.2.1.114). Catalysed by alpha-mannosidase II: MAN2A2 (100226019), MAN2A1 (100227845).
(2) (GlcNAc)3 (Man)3 (Asn)1 <=> (GlcNAc)4 (Man)3 (Asn)1. UDP-N-acetyl-D-glucosamine + G00014 <=> UDP + G00015 (R05985, EC 2.4.1.143). Catalysed by alpha-1,6-mannosyl-glycoprotein beta-1,2-N-acetylglucosaminyltransferase: MGAT2 (105759302).
(3) (GlcNAc)4 (Man)3 (Asn)1 <=> (GlcNAc)5 (Man)3 (Asn)1. UDP-N-acetyl-D-glucosamine + G00015 <=> UDP + G00019 (R05986, EC 2.4.1.144). Catalysed by beta-1,4-mannosyl-glycoprotein beta-1,4-N-acetylglucosaminyltransferase: MGAT3 (100226352).
(4) From the product of step 2: (GlcNAc)4 (Man)3 (Asn)1 <=> (GlcNAc)5 (Man)3 (Asn)1. UDP-N-acetyl-D-glucosamine + G00015 <=> UDP + G00020 (R05987, EC 2.4.1.145). Catalysed by alpha-1,3-mannosylglycoprotein beta-1,4-N-acetylglucosaminyltransferase A/B: MGAT4A (100218916), MGAT4B (100224306).
(5) (GlcNAc)5 (Man)3 (Asn)1 <=> (GlcNAc)6 (Man)3 (Asn)1. UDP-N-acetyl-D-glucosamine + G00020 <=> UDP + G00021 (R05991, EC 2.4.1.155). Catalysed by alpha-1,3(6)-mannosylglycoprotein beta-1,6-N-acetyl-glucosaminyltransferase: MGAT5 (100228988); mannosyl alpha-1,6-glycoprotein beta-1,6-N-acetyl-glucosaminyltransferase, isozyme B: MGAT5B (100226604).
(6) (GlcNAc)6 (Man)3 (Asn)1 <=> (GlcNAc)7 (Man)3 (Asn)1. UDP-N-acetyl-D-glucosamine + G00021 <=> UDP + G00022 (R05992, EC 2.4.1.201). Catalysed by alpha-1,3-mannosylglycoprotein beta-1,4-N-acetylglucosaminyltransferase C: MGAT4C (100228531).
(7) From the product of step 2: (GlcNAc)4 (Man)3 (Asn)1 <=> Core fucose. GDP-L-fucose + G00015 <=> GDP + Core fucose (R05988, EC 2.4.1.68). Catalysed by glycoprotein 6-alpha-L-fucosyltransferase: FUT8 (100229671).
(8) Core fucose <=> (Gal)2 (GlcNAc)4 (LFuc)1 (Man)3 (Asn)1. 2 UDP-D-galactose + Core fucose <=> 2 UDP + G00017 (R05989, EC 2.4.1.38). Catalysed by beta-1,4-galactosyltransferase 1: B4GALT1 (100223650); beta-1,4-galactosyltransferase 2: B4GALT2 (100230857); beta-1,4-galactosyltransferase 3: 100219809, B4GALT3 (100223491).
(9) (Gal)2 (GlcNAc)4 (LFuc)1 (Man)3 (Asn)1 <=> DS 3. 2 CMP-N-acetylneuraminate + G00017 <=> 2 CMP + DS 3 (R05990, EC 2.4.3.1). Catalysed by beta-galactoside alpha-2,6-sialyltransferase (sialyltransferase 1): ST6GAL1 (100226346).

Reaction sequence 13
(1) AMP <=> IMP. AMP + H2O <=> IMP + Ammonia (R00181, EC 3.5.4.6). Catalysed by AMP deaminase: AMPD1 (100226906), AMPD2 (100229702), AMPD3 (100230537).
(2) IMP <=> Inosine. IMP + H2O <=> Inosine + Orthophosphate (R01126, EC 3.1.3.5). Catalysed by 5'-nucleotidase: 100218400, NT5C1A (100222768), NT5C1B (100224575), NT5M (100224831), NT5C2 (100227659), 100229613; 5'-nucleotidase: NT5E (100231749).
(3) From the substrate of step 1: AMP <=> Adenosine. AMP + H2O <=> Adenosine + Orthophosphate (R00183, EC 3.1.3.5). Catalysed by 5'-nucleotidase: 100218400, NT5C1A, NT5C1B, NT5M, NT5C2, 100229613; 5'-nucleotidase: NT5E.
(4) Adenosine <=> Inosine. Adenosine + H2O <=> Inosine + Ammonia (R01560, EC 3.5.4.4). Catalysed by adenosine deaminase: ADA (100230548); purine-nucleoside/S-methyl-5'-thioadenosine phosphorylase / adenosine deaminase: LACC1 (100229210); adenosine deaminase CECR1: ADA2 (100223090).
(5) Inosine <=> Hypoxanthine. Inosine + Orthophosphate <=> Hypoxanthine + alpha-D-Ribose 1-phosphate (R01863, EC 2.4.2.1). Catalysed by purine-nucleoside phosphorylase: PNP (100217951); purine-nucleoside/S-methyl-5'-thioadenosine phosphorylase / adenosine deaminase: LACC1.
(6) Hypoxanthine <=> Xanthine. Hypoxanthine + NAD+ + H2O <=> Xanthine + NADH + H+ (R01768, EC 1.17.1.4). Catalysed by xanthine dehydrogenase/oxidase: XDH (100222890). Alternatively: Hypoxanthine + Oxygen + H2O <=> Xanthine + Hydrogen peroxide (R01769, EC 1.17.3.2). Catalysed by xanthine dehydrogenase/oxidase: XDH.
(7) Xanthine <=> Urate. Xanthine + NAD+ + H2O <=> Urate + NADH + H+ (R02103, EC 1.17.1.4). Catalysed by xanthine dehydrogenase/oxidase: XDH. Alternatively: Xanthine + H2O + Oxygen <=> Urate + Hydrogen peroxide (R02107, EC 1.17.3.2). Catalysed by xanthine dehydrogenase/oxidase: XDH.

Reaction sequence 14
(1) ADP <=> dADP. dADP + Thioredoxin disulfide + H2O <=> Thioredoxin + ADP (R02017, EC 1.17.4.1). Catalysed by ribonucleoside-diphosphate reductase subunit M1: RRM1 (115497664); ribonucleoside-diphosphate reductase subunit M2: RRM2 (100231721), RRM2B (100231760).
(2) dADP <=> dATP. ATP + dADP <=> ADP + dATP (R01137, EC 2.7.4.6). Catalysed by nucleoside-diphosphate kinase: NME2 (100190757), NME6 (100222652), NME3 (100229249), NME1 (100231279), NME7 (100232302), 115497263; adenylate/nucleoside-diphosphate kinase: AK9 (100218581).
(3) New starting compound: GDP <=> dGDP. dGDP + Thioredoxin disulfide + H2O <=> GDP + Thioredoxin (R02019, EC 1.17.4.1). Catalysed by ribonucleoside-diphosphate reductase subunit M1: RRM1; ribonucleoside-diphosphate reductase subunit M2: RRM2, RRM2B.
(4) dGDP <=> dGTP. ATP + dGDP <=> ADP + dGTP (R01857, EC 2.7.4.6). Catalysed by nucleoside-diphosphate kinase: NME2, NME6, NME3, NME1, NME7, 115497263; adenylate/nucleoside-diphosphate kinase: AK9.
(5) New starting compound: CDP <=> dCDP. dCDP + Thioredoxin disulfide + H2O <=> Thioredoxin + CDP (R02024, EC 1.17.4.1). Catalysed by ribonucleoside-diphosphate reductase subunit M1: RRM1; ribonucleoside-diphosphate reductase subunit M2: RRM2, RRM2B.
(6) dCDP <=> dCTP. ATP + dCDP <=> ADP + dCTP (R02326, EC 2.7.4.6). Catalysed by nucleoside-diphosphate kinase: NME2, NME6, NME3, NME1, NME7, 115497263; adenylate/nucleoside-diphosphate kinase: AK9.
(7) New starting compound: UDP <=> dUDP. dUDP + Thioredoxin disulfide + H2O <=> Thioredoxin + UDP (R02018, EC 1.17.4.1). Catalysed by ribonucleoside-diphosphate reductase subunit M1: RRM1; ribonucleoside-diphosphate reductase subunit M2: RRM2, RRM2B.
(8) dUDP <=> dUTP. ATP + dUDP <=> ADP + dUTP (R02331, EC 2.7.4.6). Catalysed by nucleoside-diphosphate kinase: NME2, NME6, NME3, NME1, NME7, 115497263; adenylate/nucleoside-diphosphate kinase: AK9.

Reaction sequence 15 (genes listed for only part of it)
(1) UDP-glucose <=> UDP-glucuronate. UDP-glucose + H2O + 2 NAD+ <=> UDP-glucuronate + 2 NADH + 2 H+ (R00286, EC 1.1.1.22). Catalysed by UDPglucose 6-dehydrogenase: UGDH (100217939).
(2) UDP-glucuronate <=> beta-D-Glucuronoside. UDP-glucuronate + ROH <=> UDP + beta-D-Glucuronoside (R01383, EC 2.4.1.17). Catalysed by glucuronosyltransferase: 100226418, 100229734, 116808581.
(3) beta-D-Glucuronoside <=> D-Glucuronate. H2O + beta-D-Glucuronoside <=> D-Glucuronate + Alcohol (R01478, EC 3.2.1.31). Catalysed by beta-glucuronidase: GUSB (100222352); klotho: KL (100223456).
(4) D-Glucuronate <=> L-Gulonate. L-Gulonate + NADP+ <=> D-Glucuronate + NADPH + H+ (R01481, EC 1.1.1.2). Catalysed by alcohol dehydrogenase (NADP+): AKR1A1 (100220342).
(5) L-Gulonate <=> 3-Dehydro-L-gulonate. L-Gulonate + NAD+ <=> 3-Dehydro-L-gulonate + NADH + H+ (R02640, EC 1.1.1.45). Catalysed by L-gulonate 3-dehydrogenase: CRYL1 (100232047).
(6) 3-Dehydro-L-gulonate <=> L-Xylulose. Reaction R01905. No gene is listed for this step.
(7) L-Xylulose <=> Xylitol. Xylitol + NADP+ <=> L-Xylulose + NADPH + H+ (R01904, EC 1.1.1.10). Catalysed by L-xylulose reductase: DCXR (100223059).
(8) Xylitol <=> D-Xylulose. Xylitol + NAD+ <=> D-Xylulose + NADH + H+ (R01896, EC 1.1.1.14). Catalysed by L-iditol 2-dehydrogenase: SORD (100226453).
(9) D-Xylulose <=> D-Xylulose 5-phosphate. ATP + D-Xylulose <=> ADP + D-Xylulose 5-phosphate (R01639, EC 2.7.1.17). Catalysed by xylulokinase: XYLB (100225235).

Reaction sequence 16 (genes listed for only part of it)
(1) Heparan sulfate <=> (GlcA)2 (GlcN)1 (GlcNAc)1 (LIdoA)1 (S)4. Heparan sulfate + H2O <=> Heparan sulfate + G13034 (R07811, EC 3.2.1.166, 3.2.1.-). Catalysed by heparanase: HPSE (100218163); heparanase 2: HPSE2 (100228540).
(2) (GlcA)2 (GlcN)1 (GlcNAc)1 (LIdoA)1 (S)4 <=> (GlcA)2 (GlcN)1 (GlcNAc)1 (LIdoA)1 (S)3. G13034 + H2O <=> G13035 + Sulfate (R07812, EC 3.1.6.13). Catalysed by iduronate 2-sulfatase: IDS (100231299).
(3) (GlcA)2 (GlcN)1 (GlcNAc)1 (LIdoA)1 (S)3 <=> (GlcA)2 (GlcN)1 (GlcNAc)1 (S)3. G13035 + H2O <=> G13036 + L-Iduronic acid (R07813, EC 3.2.1.76). Catalysed by L-iduronidase: IDUA (100231378).
(4) (GlcA)2 (GlcN)1 (GlcNAc)1 (S)3 <=> (GlcA)2 (GlcN)1 (GlcNAc)1 (S)2. G13036 + H2O <=> G13037 + Sulfate (R07814, EC 3.10.1.1). Catalysed by N-sulfoglucosamine sulfohydrolase: SGSH (100230664).
(5) (GlcA)2 (GlcN)1 (GlcNAc)1 (S)2 <=> (GlcA)2 (GlcNAc)2 (S)2. Acetyl-CoA + G13037 <=> CoA + G13038 (R07815, EC 2.3.1.78). Catalysed by heparan-alpha-glucosaminide N-acetyltransferase: HGSNAT (100228309).
(6) (GlcA)2 (GlcNAc)2 (S)2 <=> (GlcA)2 (GlcNAc)1 (S)2. G13038 + H2O <=> G13039 + N-Acetyl-D-glucosamine (R07816, EC 3.2.1.50). Catalysed by alpha-N-acetylglucosaminidase: NAGLU (100232350).
(7) (GlcA)2 (GlcNAc)1 (S)2 <=> (GlcA)2 (GlcNAc)1 (S)1. Reaction R07817. No gene is listed for this step.
(8) (GlcA)2 (GlcNAc)1 (S)1 <=> (GlcA)1 (GlcNAc)1 (S)1. G13040 + H2O <=> G09660 + D-Glucuronate (R07818, EC 3.2.1.31). Catalysed by beta-glucuronidase: GUSB.
(9) (GlcA)1 (GlcNAc)1 (S)1 <=> (GlcA)1 (GlcNAc)1. G09660 + H2O <=> G02632 + Sulfate (R07819, EC 3.1.6.14). Catalysed by N-acetylglucosamine-6-sulfatase: GNS (100228596).

Reaction sequence 17
(1) (6Z,9Z,12Z,15Z,18Z,21Z)-Tetracosahexaenoyl-CoA => (2E,6Z,9Z,12Z,15Z,18Z,21Z)-Tetracosaheptaenoyl-CoA. (6Z,9Z,12Z,15Z,18Z,21Z)-Tetracosahexaenoyl-CoA + Oxygen <=> (2E,6Z,9Z,12Z,15Z,18Z,21Z)-Tetracosaheptaenoyl-CoA + Hydrogen peroxide (R07934, EC 1.3.3.6). Catalysed by acyl-CoA oxidase: ACOX3, ACOX1.
(2) (2E,6Z,9Z,12Z,15Z,18Z,21Z)-Tetracosaheptaenoyl-CoA => (3R,6Z,9Z,12Z,15Z,18Z,21Z)-3-Hydroxytetracosahexaenoyl-CoA. (3R,6Z,9Z,12Z,15Z,18Z,21Z)-3-Hydroxytetracosahexaenoyl-CoA <=> (2E,6Z,9Z,12Z,15Z,18Z,21Z)-Tetracosaheptaenoyl-CoA + H2O (R07935, EC 4.2.1.119). Catalysed by (3R)-3-hydroxyacyl-CoA dehydrogenase / 3a,7a,12a-trihydroxy-5b-cholest-24-enoyl-CoA hydratase / enoyl-CoA hydratase 2: HSD17B4 (100218226).
(3) (3R,6Z,9Z,12Z,15Z,18Z,21Z)-3-Hydroxytetracosahexaenoyl-CoA => (6Z,9Z,12Z,15Z,18Z,21Z)-3-Oxotetracosahexaenoyl-CoA. (3R,6Z,9Z,12Z,15Z,18Z,21Z)-3-Hydroxytetracosahexaenoyl-CoA + NAD+ <=> (6Z,9Z,12Z,15Z,18Z,21Z)-3-Oxotetracosahexaenoyl-CoA + NADH + H+ (R07936, EC 1.1.1.-). Catalysed by (3R)-3-hydroxyacyl-CoA dehydrogenase / 3a,7a,12a-trihydroxy-5b-cholest-24-enoyl-CoA hydratase / enoyl-CoA hydratase 2: HSD17B4.
(4) (6Z,9Z,12Z,15Z,18Z,21Z)-3-Oxotetracosahexaenoyl-CoA => (4Z,7Z,10Z,13Z,16Z,19Z)-Docosahexaenoyl-CoA. (4Z,7Z,10Z,13Z,16Z,19Z)-Docosahexaenoyl-CoA + Acetyl-CoA <=> CoA + (6Z,9Z,12Z,15Z,18Z,21Z)-3-Oxotetracosahexaenoyl-CoA (R07937, EC 2.3.1.16, 2.3.1.176). Catalysed by acetyl-CoA acyltransferase 1: ACAA1; sterol carrier protein 2: SCP2 (100218387).
(5) New starting compound: (6Z,9Z,12Z,15Z,18Z)-Tetracosapentaenoyl-CoA => (2E,6Z,9Z,12Z,15Z,18Z)-Tetracosahexaenoyl-CoA. (6Z,9Z,12Z,15Z,18Z)-Tetracosapentaenoyl-CoA + Oxygen <=> (2E,6Z,9Z,12Z,15Z,18Z)-Tetracosahexaenoyl-CoA + Hydrogen peroxide (R07950, EC 1.3.3.6). Catalysed by acyl-CoA oxidase: ACOX3, ACOX1.
(6) (2E,6Z,9Z,12Z,15Z,18Z)-Tetracosahexaenoyl-CoA => (3R,6Z,9Z,12Z,15Z,18Z)-3-Hydroxytetracosapentaenoyl-CoA. (3R,6Z,9Z,12Z,15Z,18Z)-3-Hydroxytetracosapentaenoyl-CoA <=> (2E,6Z,9Z,12Z,15Z,18Z)-Tetracosahexaenoyl-CoA + H2O (R07951, EC 4.2.1.119). Catalysed by (3R)-3-hydroxyacyl-CoA dehydrogenase / 3a,7a,12a-trihydroxy-5b-cholest-24-enoyl-CoA hydratase / enoyl-CoA hydratase 2: HSD17B4.
(7) (3R,6Z,9Z,12Z,15Z,18Z)-3-Hydroxytetracosapentaenoyl-CoA => (6Z,9Z,12Z,15Z,18Z)-3-Oxotetracosapentaenoyl-CoA. (3R,6Z,9Z,12Z,15Z,18Z)-3-Hydroxytetracosapentaenoyl-CoA + NAD+ <=> (6Z,9Z,12Z,15Z,18Z)-3-Oxotetracosapentaenoyl-CoA + NADH + H+ (R07952, EC 1.1.1.-). Catalysed by (3R)-3-hydroxyacyl-CoA dehydrogenase / 3a,7a,12a-trihydroxy-5b-cholest-24-enoyl-CoA hydratase / enoyl-CoA hydratase 2: HSD17B4.
(8) (6Z,9Z,12Z,15Z,18Z)-3-Oxotetracosapentaenoyl-CoA => (4Z,7Z,10Z,13Z,16Z)-Docosapentaenoyl-CoA. (4Z,7Z,10Z,13Z,16Z)-Docosapentaenoyl-CoA + Acetyl-CoA <=> CoA + (6Z,9Z,12Z,15Z,18Z)-3-Oxotetracosapentaenoyl-CoA (R07953, EC 2.3.1.16, 2.3.1.176). Catalysed by acetyl-CoA acyltransferase 1: ACAA1; sterol carrier protein 2: SCP2.

Reaction sequence 18
(1) (25S)-3alpha,7alpha,12alpha-Trihydroxy-5beta-cholestan-26-oyl-CoA <=> (24E)-3alpha,7alpha,12alpha-Trihydroxy-5beta-cholest-24-enoyl-CoA. (25S)-3alpha,7alpha,12alpha-Trihydroxy-5beta-cholestan-26-oyl-CoA + Acceptor <=> (24E)-3alpha,7alpha,12alpha-Trihydroxy-5beta-cholest-24-enoyl-CoA + Reduced acceptor (R08735, EC 1.17.99.3). Catalysed by 3alpha,7alpha,12alpha-trihydroxy-5beta-cholestanoyl-CoA 24-hydroxylase: ACOX2 (100228411).
(2) (24E)-3alpha,7alpha,12alpha-Trihydroxy-5beta-cholest-24-enoyl-CoA <=> (24R,25R)-3alpha,7alpha,12alpha,24-Tetrahydroxy-5beta-cholestanoyl-CoA. (24R,25R)-3alpha,7alpha,12alpha,24-Tetrahydroxy-5beta-cholestanoyl-CoA <=> (24E)-3alpha,7alpha,12alpha-Trihydroxy-5beta-cholest-24-enoyl-CoA + H2O (R04813, EC 4.2.1.107). Catalysed by (3R)-3-hydroxyacyl-CoA dehydrogenase / 3a,7a,12a-trihydroxy-5b-cholest-24-enoyl-CoA hydratase / enoyl-CoA hydratase 2: HSD17B4.
(3) (24R,25R)-3alpha,7alpha,12alpha,24-Tetrahydroxy-5beta-cholestanoyl-CoA <=> 3alpha,7alpha,12alpha-Trihydroxy-5beta-24-oxocholestanoyl-CoA. (24R,25R)-3alpha,7alpha,12alpha,24-Tetrahydroxy-5beta-cholestanoyl-CoA + NAD+ <=> 3alpha,7alpha,12alpha-Trihydroxy-5beta-24-oxocholestanoyl-CoA + NADH + H+ (R04812, EC 1.1.1.-). Catalysed by (3R)-3-hydroxyacyl-CoA dehydrogenase / 3a,7a,12a-trihydroxy-5b-cholest-24-enoyl-CoA hydratase / enoyl-CoA hydratase 2: HSD17B4.
(4) 3alpha,7alpha,12alpha-Trihydroxy-5beta-24-oxocholestanoyl-CoA <=> Choloyl-CoA. Propanoyl-CoA + Choloyl-CoA <=> CoA + 3alpha,7alpha,12alpha-Trihydroxy-5beta-24-oxocholestanoyl-CoA (R03719, EC 2.3.1.176). Catalysed by sterol carrier protein 2: SCP2.
(5) New starting compound: (25S)-3alpha,7alpha-Dihydroxy-5beta-cholestanoyl-CoA <=> (24E)-3alpha,7alpha-Dihydroxy-5beta-cholest-24-enoyl-CoA. (25S)-3alpha,7alpha-Dihydroxy-5beta-cholestanoyl-CoA + Acceptor <=> (24E)-3alpha,7alpha-Dihydroxy-5beta-cholest-24-enoyl-CoA + Reduced acceptor (R08740, EC 1.17.99.3). Catalysed by 3alpha,7alpha,12alpha-trihydroxy-5beta-cholestanoyl-CoA 24-hydroxylase: ACOX2.
(6) (24E)-3alpha,7alpha-Dihydroxy-5beta-cholest-24-enoyl-CoA <=> (24R,25R)-3alpha,7alpha,24-Trihydroxy-5beta-cholestanoyl-CoA. (24E)-3alpha,7alpha-Dihydroxy-5beta-cholest-24-enoyl-CoA + H2O <=> (24R,25R)-3alpha,7alpha,24-Trihydroxy-5beta-cholestanoyl-CoA (R04809, EC 4.2.1.107). Catalysed by (3R)-3-hydroxyacyl-CoA dehydrogenase / 3a,7a,12a-trihydroxy-5b-cholest-24-enoyl-CoA hydratase / enoyl-CoA hydratase 2: HSD17B4.
(7) (24R,25R)-3alpha,7alpha,24-Trihydroxy-5beta-cholestanoyl-CoA <=> 3alpha,7alpha-Dihydroxy-5beta-24-oxocholestanoyl-CoA. (24R,25R)-3alpha,7alpha,24-Trihydroxy-5beta-cholestanoyl-CoA + NAD+ <=> 3alpha,7alpha-Dihydroxy-5beta-24-oxocholestanoyl-CoA + NADH + H+ (R04810, EC 1.1.1.-). Catalysed by (3R)-3-hydroxyacyl-CoA dehydrogenase / 3a,7a,12a-trihydroxy-5b-cholest-24-enoyl-CoA hydratase / enoyl-CoA hydratase 2: HSD17B4.
(8) 3alpha,7alpha-Dihydroxy-5beta-24-oxocholestanoyl-CoA <=> Chenodeoxycholoyl-CoA. Propanoyl-CoA + Chenodeoxycholoyl-CoA <=> CoA + 3alpha,7alpha-Dihydroxy-5beta-24-oxocholestanoyl-CoA (R04811, EC 2.3.1.176). Catalysed by sterol carrier protein 2: SCP2.

Reaction sequence 19
(1) L-Tryptophan <=> L-Formylkynurenine. L-Tryptophan + Oxygen <=> L-Formylkynurenine (R00678, EC 1.13.11.11, 1.13.11.52). Catalysed by tryptophan 2,3-dioxygenase: TDO2 (100220652); indoleamine 2,3-dioxygenase: IDO2 (100219367).
(2) L-Formylkynurenine <=> L-Kynurenine. L-Formylkynurenine + H2O <=> Formate + L-Kynurenine (R01959, EC 3.5.1.9). Catalysed by arylformamidase: AFMID (100226881).
(3) L-Kynurenine <=> 3-Hydroxy-L-kynurenine. L-Kynurenine + Oxygen + NADPH + H+ <=> 3-Hydroxy-L-kynurenine + NADP+ + H2O (R01960, EC 1.14.13.9). Catalysed by kynurenine 3-monooxygenase: KMO (100222327).
(4) 3-Hydroxy-L-kynurenine <=> 3-Hydroxyanthranilate. 3-Hydroxy-L-kynurenine + H2O <=> 3-Hydroxyanthranilate + L-Alanine (R02668, EC 3.7.1.3). Catalysed by kynureninase: KYNU (100226180).
(5) 3-Hydroxyanthranilate <=> 2-Amino-3-carboxymuconate semialdehyde. 3-Hydroxyanthranilate + Oxygen <=> 2-Amino-3-carboxymuconate semialdehyde (R02665, EC 1.13.11.6). Catalysed by 3-hydroxyanthranilate 3,4-dioxygenase: HAAO (100229666).
(6) 2-Amino-3-carboxymuconate semialdehyde <=> Quinolinate. Quinolinate + H2O <=> 2-Amino-3-carboxymuconate semialdehyde (R04293). Non-enzymatic.
(7) Quinolinate <=> Nicotinate D-ribonucleotide. Nicotinate D-ribonucleotide + Diphosphate + CO2 <=> Quinolinate + 5-Phospho-alpha-D-ribose 1-diphosphate (R03348, EC 2.4.2.19). Catalysed by nicotinate-nucleotide pyrophosphorylase (carboxylating): QPRT (115492671).
(8) Nicotinate D-ribonucleotide <=> Deamino-NAD+. ATP + Nicotinate D-ribonucleotide <=> Diphosphate + Deamino-NAD+ (R03005, EC 2.7.7.1, 2.7.7.18). Catalysed by nicotinamide mononucleotide adenylyltransferase: NMNAT2 (100218081), NMNAT3 (100224396), NMNAT1 (100228007).
(9) Deamino-NAD+ <=> NAD+. ATP + Deamino-NAD+ + L-Glutamine + H2O <=> AMP + Diphosphate + NAD+ + L-Glutamate (R00257, EC 6.3.5.1). Catalysed by NAD+ synthase (glutamine-hydrolysing): NADSYN1 (100219124).

Reaction sequence 20
(1) D-Glucose 1-phosphate <=> UDP-glucose. UTP + D-Glucose 1-phosphate <=> Diphosphate + UDP-glucose (R00289, EC 2.7.7.9). Catalysed by UTP--glucose-1-phosphate uridylyltransferase: UGP2 (100217557).
(2) UDP-glucose <=> UDP-glucuronate. Reaction R00286 (UGDH), as in step 1 of reaction sequence 15.
(3) UDP-glucuronate <=> beta-D-Glucuronoside. Reaction R01383 (100226418, 100229734, 116808581), as in step 2 of reaction sequence 15.
(4) beta-D-Glucuronoside <=> D-Glucuronate. Reaction R01478 (GUSB, KL), as in step 3 of reaction sequence 15.
(5) D-Glucuronate <=> L-Gulonate. Reaction R01481 (AKR1A1), as in step 4 of reaction sequence 15.

This pathway is Metabolic pathways - Taeniopygia guttata (zebra finch).
KEGG pathway tgu01100
